One subsystem of AGORA2 Helicobacter pylori GAM270ASi, a genome-scale metabolic model of Helicobacter pylori GAM270ASi, version 2.01: 7 reactions and 10 genes.
Reactions are grouped by the subsystem they have in other AGORA2 strains.

reaction | equation | compartment | EC | gene rule | PMID
hydroxyethylthiazole kinase | 4-Methyl-5-(2-hydroxyethyl)-thiazole + ATP → 4-Methyl-5-(2-phosphoethyl)-thiazole + ADP + proton | cytoplasm | 2.7.1.50 | HMPREF1423_RS09105 or WP_025452473.1 | -
thiamine-phosphate diphosphorylase | 2-Methyl-4-amino-5-hydroxymethylpyrimidine diphosphate + 4-Methyl-5-(2-phosphoethyl)-thiazole + proton → Diphosphate + Thiamin monophosphate | cytoplasm | 2.5.1.3 | HMPREF1423_RS09115 | -
Thiamine-phosphate diphosphorylase | 2-Methyl-4-amino-5-hydroxymethylpyrimidine diphosphate + 4-Methyl-5-[2-(phosphonooxy)ethyl]-1,3-thiazole-2-carboxylate + 2 proton ⇌ Carbon dioxide + Diphosphate + Thiamin monophosphate | cytoplasm | - | 1159051.3.1487_5.peg | -
hydroxymethylpyrimidine kinase (ATP) | 4-Amino-5-hydroxymethyl-2-methylpyrimidine + ATP → 4-Amino-2-methyl-5-phosphomethylpyrimidine + ADP + proton | cytoplasm | 2.7.1.49 | HMPREF1423_RS09110 | -
phosphomethylpyrimidine kinase | 4-Amino-2-methyl-5-phosphomethylpyrimidine + ATP → 2-Methyl-4-amino-5-hydroxymethylpyrimidine diphosphate + ADP | cytoplasm | 2.7.4.7 | 1159051.3.1486_18.peg | -
thiazole phosphate synthesis | ATP + L-cysteine + 1-deoxy-D-xylulose 5-phosphate + L-tyrosine → 4-Hydroxy-benzyl alcohol + 4-Methyl-5-(2-phosphoethyl)-thiazole + L-alanine + AMP + Carbon dioxide + Water + proton + Diphosphate | cytoplasm | - | unknown genes and HMPREF1423_RS09265 and unknown gene and (HMPREF1423_RS08135 or HMPREF1423_RS02540) | -
Thiamin Pyrophosphokinase (Ec 2.7.6.2) | ATP + Thiamin → AMP + proton + Thiamine diphosphate | cytoplasm | 2.7.6.2 | HMPREF1423_RS05765 | -

Genes: HMPREF1423_RS09105, WP_025452473.1, HMPREF1423_RS09110, 1159051.3.1486_18.peg, HMPREF1423_RS09265, HMPREF1423_RS08135, HMPREF1423_RS02540, HMPREF1423_RS05765, HMPREF1423_RS09115, 1159051.3.1487_5.peg

Subsystem: Thiamine metabolism